One subsystem of Achromobacter xylosoxidans GCA_001276005.1 (cristalzucsd/Achromobacter_xylosoxidans), a genome-scale metabolic model of Achromobacter xylosoxidans: 40 reactions and 3 genes.
The model file names no subsystems; reactions are grouped by the subsystem or pathway that their identifiers have in BiGG, VMH, KEGG or MetaCyc, so a group may be only a fragment of its pathway.

1. DsbA protein reoxidation reaction (aerobic)
   Periplasmic protein disulfide isomerase I (reduced) [periplasm] + Ubiquinone-8 [cytoplasm] → Ubiquinol-8 [cytoplasm] + Periplasmic protein disulfide isomerase I (oxidized) [periplasm]
   Genes: G_KOQ21664__46__1 and G_KOQ22469__46__1

2. gg4abut transport via diffusion
   Gamma-glutamyl-gamma aminobutyric acid [extracellular] ⇌ Gamma-glutamyl-gamma aminobutyric acid [periplasm]

3. gg4abut transport via diffusion
   Gamma-glutamyl-gamma aminobutyric acid [periplasm] ⇌ Gamma-glutamyl-gamma aminobutyric acid [cytoplasm]

4. acglu transport via diffusion
   N-Acetyl-L-glutamate [extracellular] ⇌ N-Acetyl-L-glutamate [periplasm]

5. acglu transport via diffusion
   N-Acetyl-L-glutamate [periplasm] ⇌ N-Acetyl-L-glutamate [cytoplasm]

6. Ammonia monooxygenase
   2 H+ [cytoplasm] + Ammonium [periplasm] + Ubiquinol-8 [cytoplasm] + O2 [periplasm] → H2O [periplasm] + 3 H+ [periplasm] + Ubiquinone-8 [cytoplasm] + Hydroxylamine [periplasm]
   Genes: G_KOQ28826__46__1

7. Hydroxylamine transport via diffusion
   Hydroxylamine [periplasm] → Hydroxylamine [cytoplasm]

8. glu__D transport via diffusion
   D-Glutamate [extracellular] ⇌ D-Glutamate [periplasm]

9. glu__D transport via diffusion
   D-Glutamate [periplasm] ⇌ D-Glutamate [cytoplasm]

10. Hydroxylamine transport via diffusion
   Hydroxylamine [extracellular] → Hydroxylamine [periplasm]

11. Dipeptide transport via ABC system gly asp
   ATP [cytoplasm] + H2O [cytoplasm] + Gly asp L [extracellular] → H+ [cytoplasm] + ADP [cytoplasm] + Phosphate [cytoplasm] + Gly asp L [periplasm]

12. Dipeptide transport via diffusion
   Gly asp L [periplasm] → Gly asp L [cytoplasm]

13. Dipeptide transport via ABC system gly glu
   ATP [cytoplasm] + H2O [cytoplasm] + Gly glu L [extracellular] → H+ [cytoplasm] + ADP [cytoplasm] + Phosphate [cytoplasm] + Gly glu L [periplasm]

14. Dipeptide transport via diffusion
   Gly glu L [periplasm] → Gly glu L [cytoplasm]

15. Dipeptide transport via ABC system ala gly
   ATP [cytoplasm] + H2O [cytoplasm] + L alanylglycine [extracellular] → H+ [cytoplasm] + ADP [cytoplasm] + Phosphate [cytoplasm] + L alanylglycine [periplasm]

16. L_alagly transport via diffusion
   L alanylglycine [periplasm] → L alanylglycine [cytoplasm]

17. Dipeptide transport via ABC system gly pro L
   ATP [cytoplasm] + H2O [cytoplasm] + Gly pro L [extracellular] → H+ [cytoplasm] + ADP [cytoplasm] + Phosphate [cytoplasm] + Gly pro L [periplasm]

18. gly_pro__L transport via diffusion
   Gly pro L [periplasm] → Gly pro L [cytoplasm]

19. Dipeptide transport via ABC system ala asp
   ATP [cytoplasm] + H2O [cytoplasm] + Ala L asp L [extracellular] → H+ [cytoplasm] + ADP [cytoplasm] + Phosphate [cytoplasm] + Ala L asp L [periplasm]

20. ala_L_asp__L transport via diffusion
   Ala L asp L [periplasm] → Ala L asp L [cytoplasm]

21. Dipeptide transport via ABC system ala gln
   ATP [cytoplasm] + H2O [cytoplasm] + Ala Gln [extracellular] → H+ [cytoplasm] + ADP [cytoplasm] + Phosphate [cytoplasm] + Ala Gln [periplasm]

22. ala_L_gln__L transport via diffusion
   Ala Gln [periplasm] → Ala Gln [cytoplasm]

23. Dipeptide transport via ABC system ala glu
   ATP [cytoplasm] + H2O [cytoplasm] + Ala L glu L [extracellular] → H+ [cytoplasm] + ADP [cytoplasm] + Phosphate [cytoplasm] + Ala L glu L [periplasm]

24. ala_L_glu__L transport via diffusion
   Ala L glu L [periplasm] → Ala L glu L [cytoplasm]

25. Dipeptide transport via ABC system ala his
   ATP [cytoplasm] + H2O [cytoplasm] + Ala His [extracellular] → H+ [cytoplasm] + ADP [cytoplasm] + Phosphate [cytoplasm] + Ala His [periplasm]

26. ala_L_his__L transport via diffusion
   Ala His [periplasm] → Ala His [cytoplasm]

27. Dipeptide transport via ABC system ala leu
   ATP [cytoplasm] + H2O [cytoplasm] + Ala Leu [extracellular] → H+ [cytoplasm] + ADP [cytoplasm] + Phosphate [cytoplasm] + Ala Leu [periplasm]

28. ala_L_leu__L transport via diffusion
   Ala Leu [periplasm] → Ala Leu [cytoplasm]

29. Dipeptide transport via ABC system ala thr
   ATP [cytoplasm] + H2O [cytoplasm] + Ala L Thr L [extracellular] → H+ [cytoplasm] + ADP [cytoplasm] + Phosphate [cytoplasm] + Ala L Thr L [periplasm]

30. ala_L_Thr__L transport via diffusion
   Ala L Thr L [periplasm] → Ala L Thr L [cytoplasm]

31. Dipeptide transport via ABC system gly asn
   ATP [cytoplasm] + H2O [cytoplasm] + Gly asn L [extracellular] → H+ [cytoplasm] + ADP [cytoplasm] + Phosphate [cytoplasm] + Gly asn L [periplasm]

32. gly_asn__L transport via diffusion
   Gly asn L [periplasm] → Gly asn L [cytoplasm]

33. Dipeptide transport via ABC system gly gln
   ATP [cytoplasm] + H2O [cytoplasm] + Gly Gln [extracellular] → H+ [cytoplasm] + ADP [cytoplasm] + Phosphate [cytoplasm] + Gly Gln [periplasm]

34. gly_gln__L transport via diffusion
   Gly Gln [periplasm] → Gly Gln [cytoplasm]

35. Dipeptide transport via ABC system gly met
   ATP [cytoplasm] + H2O [cytoplasm] + Gly Met [extracellular] → H+ [cytoplasm] + ADP [cytoplasm] + Phosphate [cytoplasm] + Gly Met [periplasm]

36. gly_met__L transport via diffusion
   Gly Met [periplasm] → Gly Met [cytoplasm]

37. Dipeptide transport via ABC system met ala
   ATP [cytoplasm] + H2O [cytoplasm] + Met L ala L [extracellular] → H+ [cytoplasm] + ADP [cytoplasm] + Phosphate [cytoplasm] + Met L ala L [periplasm]

38. met_L_ala__L transport via diffusion
   Met L ala L [periplasm] → Met L ala L [cytoplasm]

39. Cytochrome bc1 complex III
   2 H+ [cytoplasm] + Ubiquinol-8 [cytoplasm] + 2 oxidized cytochrome c [periplasm] → 4 H+ [periplasm] + Ubiquinone-8 [cytoplasm] + 2 reduced cytochrome c [periplasm]

40. Cytochrome c oxidase terminal oxidase
   4 H+ [cytoplasm] + 0.5 O2 [cytoplasm] + 2 reduced cytochrome c [periplasm] → 2 H+ [periplasm] + H2O [cytoplasm] + 2 oxidized cytochrome c [periplasm]

Subsystem: Transport